nitric oxide biosynthesis II (mammals) in Nostoc punctiforme
Subsystem of Nostoc-punctiforme (paromita98/RECONSTRUCTION-OF-GENOME-SCALE-METABOLIC-MODEL), a genome-scale metabolic model of Nostoc punctiforme. It holds 6 reactions and 5 genes.

- 2 O2 + NADPH + 2 N-(omega)-Hydroxyarginine => 2 H2O + H+ + NADP + 2 Citrulline + 2 NO in the cytosol. N-(omega)-Hydroxyarginine,NADPH:oxygen oxidoreductase (EC 1.14.13.39), encoded by NC_010628_1_2140136_2141479 or NC_010628_1_2141648_2142961 or NC_010628_1_7484694_7486016.
- ATP + Citrulline + L-Aspartate => PPi + 2 H+ + AMP + L-Argininosuccinate in the cytosol. L-Citrulline:L-aspartate ligase (AMP-forming) (EC 6.3.4.5), encoded by NC_010628_1_6865381_6864197.
- L-Argininosuccinate <=> Fumarate + L-Arginine in the cytosol. 2-(Nomega-L-arginino)succinate arginine-lyase (fumarate-forming) (EC 4.3.2.1), encoded by NC_010628_1_7203029_7204396.
- 3 O2 + NADPH + 2 L-Arginine => 2 H2O + H+ + NADP + 2 Citrulline + 2 NO in the cytosol. L-Arginine,NADPH:oxygen oxidoreductase (nitric-oxide-forming) (EC 1.14.13.39), encoded by NC_010628_1_2140136_2141479 or NC_010628_1_2141648_2142961 or NC_010628_1_7484694_7486016.
- H+ + O2 + NADPH + L-Arginine => H2O + NADP + N-(omega)-Hydroxyarginine in the cytosol. L-Arginine,NADPH:oxygen oxidoreductase (N-(omega)-hydroxyarginine-forming) (EC 1.14.13.39), encoded by NC_010628_1_2140136_2141479 or NC_010628_1_2141648_2142961 or NC_010628_1_7484694_7486016.
- H+ + 4 O2 + 3 NADPH + 2 L-Arginine => 4 H2O + 3 NADP + 2 Citrulline + 2 NO in the cytosol. L-Arginine,NADPH:oxygen oxidoreductase (nitric-oxide-forming) (EC 1.14.13.39), encoded by NC_010628_1_2140136_2141479 or NC_010628_1_2141648_2142961 or NC_010628_1_7484694_7486016.